AGORA2 Salmonella enterica subsp enterica serovar Montevideo str 29N: Arginine and proline metabolism
Organism: Salmonella enterica subsp enterica serovar Montevideo str 29N
44 reactions and 68 genes.

- 1-Pyrroline-4-hydroxy-2-carboxylate + H2O + H+ ⇌ 2,5-Dioxopentanoate + Ammonium in the cytosol. 1-Pyrroline-4-hydroxy-2-carboxylate aminohydrolase (decyclizing) (EC 3.5.4.22), encoded by SEEM29N_RS34735.
- 5-Deoxyadenosine + H2O → 5-deoxyribose + Adenine in the cytosol. 5-deoxyadenosine nuclosidase, no gene assigned.
- N(2)-acetyl-L-ornithine + 2-Oxoglutarate ⇌ 2-acetamido-5-oxopentanoate + L-glutamate in the cytosol. acetylornithine transaminase (EC 2.6.1.11), encoded by 763920.3.135_7.peg.
- ATP + L-glutamate → ADP + L-Glutamate 5-phosphate in the cytosol. glutamate 5-kinase (EC 2.7.2.11), encoded by 763920.3.2725.peg.
- L-Glutamate 5-phosphate + H+ + NADPH ⇌ L-Glutamate 5-semialdehyde + NADP+ + phosphate in the cytosol. Glutamate-5-semialdehyde dehydrogenase, reversible (EC 1.2.1.41), encoded by 763920.3.2724.peg.
- N(2)-acetyl-L-ornithine + L-glutamate ⇌ N-acetyl-L-glutamate(2-) + Ornithine in the cytosol. ornithine transacetylase (EC 2.3.1.35), encoded by 763920.3.134.peg.
- N-acetyl-L-glutamate(2-) + ATP → N-acetyl-L-gamma-glutamyl phosphate(3-) + ADP in the cytosol. acetylglutamate kinase (EC 2.7.2.8), encoded by (WP_001068656.1 or SEEM29N_RS23815) or (SEEM29N_RS23815 or WP_001068656.1).
- 4-Aminobutanoate + L-arginine ⇌ 4-Guanidinobutanoate + Ornithine in the cytosol. L-Arginine:glycine amidinotransferase, encoded by SEEM29N_RS33295 or SEEM29N_RS42995 or SEEM29N_RS23755 or WP_000130179.1.
- 4-Guanidinobutanoate + H2O ⇌ 4-Aminobutanoate + Urea in the cytosol. 4-Guanidinobutanoate amidinohydrolase, encoded by SEEM29N_RS37610 or WP_001180672.1.
- S-Adenosyl-L-methionine + H+ → S-Adenosylmethioninamine + CO2 in the cytosol. Adenosylmethionine Decarboxylase (EC 4.1.1.50), encoded by SEEM29N_RS43765.
- Allophanate + H2O + 3 H+ → 2 CO2 + 2 Ammonium in the cytosol. allophanate hydrolase (EC 3.5.1.54), encoded by SEEM29N_RS41100 and SEEM29N_RS41095.
- 4-Guanidinobutanamide + H2O → 4-Guanidinobutanoate + Ammonium in the cytosol. amidase (EC 3.5.1.4), encoded by SEEM29N_RS38565.
- H2O + 2-Phenylacetamide → Ammonium + phenylacetate in the cytosol. amidase (EC 3.5.1.4), encoded by SEEM29N_RS38565.
- Acetamide + H2O → Acetate + Ammonium in the cytosol. amidase (EC 3.5.1.4), encoded by SEEM29N_RS38565.
- Acrylamide + H2O → acrylate + Ammonium in the cytosol. amidase (EC 3.5.1.4), encoded by SEEM29N_RS38565.
- L-arginine + H2O → L-citrulline + Ammonium in the cytosol. Arginine deiminase (EC 3.5.3.6), encoded by (WP_000410844.1 or SEEM29N_RS42345) or (SEEM29N_RS42345 or WP_000410844.1).
- L-arginine + H+ → agmatinium(2+) + CO2 in the cytosol. arginine decarboxylase (EC 4.1.1.19), encoded by SEEM29N_RS28250 or SEEM29N_RS26595 or (WP_000978689.1 or WP_001278580.1).
- agmatinium(2+) + H2O → Putrescine + Urea in the cytosol. agmatinase (EC 3.5.3.11), encoded by WP_000105550.1 or SEEM29N_RS26590.
- Putrescine + Spermidine ⇌ trimethylenediaminium + Homospermidine in the cytosol. Spermidine:putrescine 4-aminobutyltransferase, encoded by SEEM29N_RS36250 or WP_000197211.1 or SEEM29N_RS23715.
- 2 Putrescine ⇌ Homospermidine + Ammonium in the cytosol. Putrescine:putrescine 4-aminobutyltransferase (ammonia-forming), encoded by SEEM29N_RS36250 or WP_000197211.1 or SEEM29N_RS23715.
- 2-Oxoglutarate + Putrescine → 4-Aminobutanal + L-glutamate in the cytosol. Putrescine Transaminase (EC 2.6.1.29), encoded by WP_000581214.1 or SEEM29N_RS27465.
- L-arginine ⇌ D-arginine in the cytosol. Arginine racemase, encoded by SEEM29N_RS39595 or SEEM29N_RS24470.
- L-arginine + Succinyl-CoA → CoA + H+ + N2-Succinyl-L-arginine in the cytosol. Arginine succinyltransferase (EC 2.3.1.109), encoded by WP_001263885.1 or SEEM29N_RS39090.
- 2 H2O + 2 H+ + N2-Succinyl-L-arginine → CO2 + 2 Ammonium + N2-Succinyl-L-ornithine in the cytosol. Succinylarginine dihydrolase (EC 2.6.1.69), encoded by (SEEM29N_RS39100 or WP_000123933.1) or (SEEM29N_RS42345 or WP_000410844.1).
- 2-Oxoglutarate + N2-Succinyl-L-ornithine → L-glutamate + N2-Succinyl-L-glutamate 5-semialdehyde in the cytosol. Succinylornithine transaminase (EC 2.6.1.81), encoded by SEEM29N_RS39085.
- H2O + NAD+ + N2-Succinyl-L-glutamate 5-semialdehyde → 2 H+ + NADH + N2-Succinyl-L-glutamate in the cytosol. Succinylglutamic semialdehyde dehydrogenase (EC 1.2.1.71), encoded by SEEM29N_RS39095.
- H2O + N2-Succinyl-L-glutamate → L-glutamate + Succinate in the cytosol. Succinylglutamate desuccinylase (EC 3.5.1.96), encoded by (WP_000368438.1 or SEEM29N_RS39105) or (WP_000368438.1 or SEEM29N_RS39105).
- ATP + CO2 + Ammonium ⇌ ADP + Carbamoyl phosphate + 2 H+ in the cytosol. Carbamate kinase (EC 2.7.2.2), encoded by WP_000428751.1 or SEEM29N_RS42340.
- N(2)-acetyl-L-ornithine + Carbamoyl phosphate → N-Acetyl-L-citrulline + phosphate in the cytosol. N-acetylornithine carbamoyltransferase (EC 2.1.3.9), encoded by SEEM29N_RS33300 or WP_000593028.1 or SEEM29N_RS26580 or WP_000098648.1 or WP_001103265.1 or WP_000087331.1.
- creatinine + H2O + H+ ⇌ N-Methylhydantoin + Ammonium in the cytosol. Creatinine iminohydrolase, encoded by SEEM29N_RS31650 or WP_001176283.1.
- 2-Oxoglutarate + erythro-4-hydroxy-L-glutamate(1-) → 4-hydroxy-2-oxoglutarate(2-) + L-glutamate in the cytosol. L-Erythro-4-Hydroxyglutamate:2-Oxoglutarate Aminotransferase (EC 2.6.1.1), encoded by SEEM29N_RS41460.
- 4-hydroxy-2-oxoglutarate(2-) ⇌ glyoxylate + Pyruvate in the cytosol. 2-dehydro-3-deoxy-phosphogluconate aldolase (EC 4.1.2.14), encoded by ((SEEM29N_RS29385 or SEEM29N_RS35755 or SEEM29N_RS42255) and SEEM29N_RS29385) or (SEEM29N_RS29385 or SEEM29N_RS42255 or SEEM29N_RS35755).
- gamma-glutamyl-gamma-butyraldehyde + H2O + NADP+ ⇌ gamma-glutamyl-gamma aminobutyric acid + 2 H+ + NADPH in the cytosol. gamma-glutamyl-gamma aminobutyric acid dehydrogenase (EC 1.2.1.-), encoded by WP_001289141.1 or SEEM29N_RS36670 or WP_000799939.1.
- gamma-glutamyl-gamma-butyraldehyde + H2O + NAD+ ⇌ gamma-glutamyl-gamma aminobutyric acid + 2 H+ + NADH in the cytosol. Gamma-glutamyl-gamma aminobutyric acid dehydrogenase, NAD (EC 1.2.1.-), encoded by WP_000799939.1 or SEEM29N_RS36670 or WP_001289141.1.
- S-Adenosyl-L-methionine + [Myeline basic protein] L-arginine ⇌ S-Adenosyl-L-homocysteine + H+ + [Myeline basic protein] N(omega)-methyl-L-arginine in the cytosol. S-Adenosyl-L-methionine:[myelin-basic-protein]-arginine N-omega methyltransferase, encoded by WP_000095976.1.
- 5-Methylthioadenosine + H2O → 5-Methylthio-D-ribose + Adenine in the cytosol. methylthioadenosine nucleosidase (EC 3.2.2.16), encoded by SEEM29N_RS44255 and SEEM29N_RS44255.
- NADP+ + L-proline ⇌ 1-Pyrroline-5-carboxylate + 2 H+ + NADPH in the cytosol. L-ProlineNADP+ 5-oxidoreductase (EC 1.5.1.2), encoded by WP_000412193.1 or SEEM29N_RS34875.
- NAD+ + L-proline → 1-Pyrroline-5-carboxylate + 2 H+ + NADH in the cytosol. L-ProlineNAD+ 5-Oxidoreductase (EC 1.5.1.2, 1.5.99.8), encoded by SEEM29N_RS34875 or WP_000412193.1.
- FAD + L-proline → 1-Pyrroline-5-carboxylate + FADH2 + H+ in the cytosol. Proline Dehydrogenase (EC 1.5.-.-, 1.5.99.8), encoded by SEEM29N_RS44565 or SEEM29N_RS41800 or SEEM29N_RS0122355.
- trans-4-hydroxy-L-proline + FAD ⇌ L-1-Pyrroline-3-hydroxy-5-carboxylate + FADH2 + H+ in the cytosol. Proline dehydrogenase (trans-4-Hydroxy-L-proline) (EC 1.5.99.8), encoded by SEEM29N_RS41800 or SEEM29N_RS44565 or SEEM29N_RS0122355.
- Glutathionylspermidine + H2O → Reduced glutathione + Spermidine in the cytosol. Glutathionylspermidine amidase (EC 3.5.1.78), encoded by SEEM29N_RS26880.
- ATP + Reduced glutathione + Spermidine → ADP + Glutathionylspermidine + H+ + phosphate in the cytosol. Glutathionylspermidine synthetase (EC 6.3.1.8), encoded by WP_000442833.1 or SEEM29N_RS26880.
- Acetyl-CoA + Spermidine → N(1)-acetylspermidinium(2+) + CoA + H+ in the cytosol. Spermidine acetyltransferase (EC 2.3.1.57), encoded by WP_000199997.1 or SEEM29N_RS31200.
- Acetyl-CoA + Spermidine → CoA + H+ + N(8)-acetylspermidinium(2+) in the cytosol. Spermidine acetyltransferase (N8) (EC 2.3.1.57, 2.6.1.29), encoded by WP_000199997.1 or SEEM29N_RS31200.